model_Tgondii_diamond (BioSystemsUM/merlinv4_paper): Lysine degradation
Organism: Toxoplasma gondii ME49
9 reactions and 10 genes.

reaction | equation | compartment | EC | gene rule | PMID
Protein lysine + S-Adenosyl-L-methionine <=> Protein N6-methyl-L-lysine + S-Adenosyl-L-homocysteine | Protein lysine + S-Adenosyl-L-methionine <-> Protein N6-methyl-L-lysine + S-Adenosyl-L-homocysteine | inside | 2.1.1.354, 2.1.1.355, 2.1.1.356, 2.1.1.357, 2.1.1.369, 2.1.1.372, 2.1.1.370, 2.1.1.371, 2.1.1.359, 2.1.1.367, 2.1.1.368, 2.1.1.361, 2.1.1.364, 2.1.1.360, 2.1.1.59, 2.1.1.60 | SET1 | -
S-Adenosyl-L-methionine + Protein N6-methyl-L-lysine <=> S-Adenosyl-L-homocysteine + Protein N6,N6-dimethyl-L-lysine | S-Adenosyl-L-methionine + Protein N6-methyl-L-lysine <-> Protein N6,N6-dimethyl-L-lysine + S-Adenosyl-L-homocysteine | inside | 2.1.1.354, 2.1.1.355, 2.1.1.356, 2.1.1.357, 2.1.1.372, 2.1.1.370, 2.1.1.371, 2.1.1.359, 2.1.1.368, 2.1.1.362, 2.1.1.360, 2.1.1.59, 2.1.1.60 | SET1 | -
S-Adenosyl-L-methionine + Protein N6,N6-dimethyl-L-lysine <=> S-Adenosyl-L-homocysteine + Protein N6,N6,N6-trimethyl-L-lysine | Protein N6,N6-dimethyl-L-lysine + S-Adenosyl-L-methionine <-> Protein N6,N6,N6-trimethyl-L-lysine + S-Adenosyl-L-homocysteine | inside | 2.1.1.354, 2.1.1.355, 2.1.1.356, 2.1.1.372, 2.1.1.359, 2.1.1.366, 2.1.1.360, 2.1.1.59, 2.1.1.60 | SET1 | -
4-Trimethylammoniobutanal + NAD+ + H2O <=> 4-Trimethylammoniobutanoate + NADH + H+ | H2O + NAD+ + 4-Trimethylammoniobutanal <-> H+ + NADH + 4-Trimethylammoniobutanoate | inside | 1.2.1.47, 1.2.1.3 | TGME49_264000 or TGME49_288450 | -
L-Lysine <=> Cadaverine + CO2 | L-Lysine <-> Cadaverine + CO2 | inside | 4.1.1.18 | TGME49_236570 | -
(S)-3-Hydroxybutanoyl-CoA <=> Crotonoyl-CoA + H2O | (S)-3-Hydroxybutanoyl-CoA <-> H2O + Crotonoyl-CoA | inside | 4.2.1.17 | TGME49_317705 or TGME49_242390 | -
Glutaryl-CoA + Electron-transferring flavoprotein <=> Crotonoyl-CoA + Reduced electron-transferring flavoprotein + CO2 | Electron-transferring flavoprotein + Glutaryl-CoA <-> Crotonoyl-CoA + Reduced electron-transferring flavoprotein + CO2 | inside | 1.3.8.6 | TGME49_231900 | -
2 Acetyl-CoA <=> CoA + Acetoacetyl-CoA | 2 Acetyl-CoA <-> Acetoacetyl-CoA + CoA | inside | 2.3.1.9, 2.3.1.16 | TGME49_273740 or TGME49_301120 | -
2-Oxoadipate + CoA + NAD+ <=> Glutaryl-CoA + CO2 + NADH + H+ | NAD+ + 2-Oxoadipate + CoA <-> H+ + NADH + Glutaryl-CoA + CO2 | inside | 1.2.4.2, 2.3.1.61, 1.8.1.4 | PDHE3II | -